One subsystem of Generic genome-scale metabolic model of Homo sapiens (jyryu3161/troppo), a genome-scale metabolic model of Homo sapiens: 2011 reactions and 447 genes (part 3 of 9).

reaction | equation | compartment | EC | gene rule | PMID
HMR_4863 | succinate [cytosol] + sulfate [mitochondria] <-> succinate [mitochondria] + sulfate [cytosol] | several | - | SLC25A10 | 14598172, 10585886, 4424886, 4441366, 5099217, 8329439
HMR_4864 | succinate [cytosol] + sulfite [mitochondria] <-> succinate [mitochondria] + sulfite [cytosol] | several | - | SLC25A10 | 14598172, 10585886, 4424886, 4441366, 5099217, 8329439
Mitochondrial Carrier (Mc) Tcdb:2.A.29.7.2 | isocitrate [mitochondria] + succinate [cytosol] <-> isocitrate [cytosol] + succinate [mitochondria] | several | - | SLC25A1 | 14598172, 16919238, 17173541, 18406340, 8132483
HMR_6297 | isocitrate [mitochondria] + PEP [cytosol] <-> isocitrate [cytosol] + PEP [mitochondria] | several | - | SLC25A1 | 14598172
HMR_6986 | isocitrate [cytosol] <-> isocitrate [peroxisome] | several | - | - | -
HMR_0713 | AKG [cytosol] + isocitrate [peroxisome] -> AKG [peroxisome] + isocitrate [cytosol] | several | - | HIF1A | 16919238, 14598172, 18406340, 8132483, 16919238, 17173541
HMR_7797 | AKG [cytosol] <-> AKG [peroxisome] | several | - | - | -
Mitochondrial Carrier (Mc) Tcdb:2.A.29.7.2 | isocitrate [mitochondria] + malate [cytosol] <-> isocitrate [cytosol] + malate [mitochondria] | several | - | SLC25A1 | 14598172, 16919238, 17173541, 18406340, 8132483
Mitochondrial Carrier (Mc) Tcdb:2.A.29.7.2 | isocitrate [mitochondria] + oxalate [cytosol] <-> isocitrate [cytosol] + oxalate [mitochondria] | several | - | SLC25A1 | 14598172, 16919238, 17173541, 18406340, 8132483
Transport of Isocitrate | isocitrate [extracellular] <-> isocitrate [cytosol] | several | - | - | -
HMR_3949 | malate [mitochondria] + OAA [cytosol] -> malate [cytosol] + OAA [mitochondria] | several | - | - | -
HMR_4867 | malate [cytosol] + sulfate [mitochondria] <-> malate [mitochondria] + sulfate [cytosol] | several | - | SLC25A10 | 14598172, 10585886, 4424886, 4441366, 5099217, 8329439
HMR_4868 | malate [cytosol] + sulfite [mitochondria] <-> malate [mitochondria] + sulfite [cytosol] | several | - | SLC25A10 | 14598172, 10585886, 4424886, 4441366, 5099217, 8329439
HMR_6522 | malate [cytosol] + thiosulfate [mitochondria] <-> malate [mitochondria] + thiosulfate [cytosol] | several | - | SLC25A10 | -
Transport of Methylmalonate, Antiport with Thio-Sulphate | methylmalonate [cytosol] + thiosulfate [extracellular] <-> thiosulfate [cytosol] + methylmalonate [extracellular] | several | - | - | 18213522
Transport of Methylmalonate, Antiport with Sulphite | methylmalonate [cytosol] + sulfite [extracellular] <-> sulfite [cytosol] + methylmalonate [extracellular] | several | - | - | 18213522
Transport of Methylmalonate, Antiport with Sulphate | methylmalonate [cytosol] + sulfate [extracellular] <-> sulfate [cytosol] + methylmalonate [extracellular] | several | - | - | 18213522
HMR_4871 | malonate [cytosol] + sulfate [mitochondria] <-> malonate [mitochondria] + sulfate [cytosol] | several | - | SLC25A10 | 14598172, 10585886, 4424886, 4441366, 5099217, 8329439
HMR_4872 | malonate [cytosol] + sulfite [mitochondria] <-> malonate [mitochondria] + sulfite [cytosol] | several | - | SLC25A10 | 14598172, 10585886, 4424886, 4441366, 5099217, 8329439
HMR 3951 | Na+ [cytosol] + sulfite [cytosol] <-> Na+ [extracellular] + sulfite [extracellular] | several | - | - | -
HMR_7770 | sulfate [cytosol] <-> sulfate [lysosome] | several | - | - | -
HMR 9626 | sulfate [endoplasmic reticulum] <-> sulfate [cytosol] | several | - | - | -
Transport of 5-Hydroxyindoleacetate | sulfate [cytosol] + 5-hydroxyindoleacetate [extracellular] <-> 5-hydroxyindoleacetate [cytosol] + sulfate [extracellular] | several | - | SLC4A1 | -
HMR_4946 | 2 HCO3- [cytosol] + sulfate [extracellular] -> 2 HCO3- [extracellular] + sulfate [cytosol] | several | - | SLC26A3 or SLC26A8 or SLC26A1 or SLC26A7 or SLC26A2 or SLC26A9 or SLC26A11 | 12759755
Transport of Phosphoenolpyruvate | HCO3- [extracellular] + PEP [cytosol] <-> HCO3- [cytosol] + PEP [extracellular] | several | 1.5.1.2 | - | -
HMR_1878 | HCO3- [cytosol] + taurocholate [extracellular] -> HCO3- [extracellular] + taurocholate [cytosol] | several | - | SLCO1A2 or SLCO4A1 or SLCO1B3 or SLCO1B1 | -
Folate Transport by OATP | folate [extracellular] + HCO3- [cytosol] <-> folate [cytosol] + HCO3- [extracellular] | several | - | SLCO1A2 or SLCO1B1 | -
Folate Transport by Oats | folate [extracellular] + sulfate [cytosol] <-> folate [cytosol] + sulfate [extracellular] | several | - | SLC22A7 or SLC22A8 or SLC22A11 | -
HMR_8736 | oxalate [cytosol] + 2 sulfate [extracellular] -> oxalate [extracellular] + 2 sulfate [cytosol] | several | - | SLC26A6 | -
Transport of Quinolinic Acid | sulfate [cytosol] + quinolinate [extracellular] <-> quinolinate [cytosol] + sulfate [extracellular] | several | - | SLC22A6 | -
Malonate Transport, Antiport with Bicarbonate | HCO3- [extracellular] + malonate [cytosol] <-> HCO3- [cytosol] + malonate [extracellular] | several | - | - | 3627105
HMR_5432 | HCO3- [cytosol] + Na+ [cytosol] -> HCO3- [extracellular] + Na+ [extracellular] | several | - | SLC4A7 | -
Chenodeoxycholic acid 3-sulfate transport via bicarbonate countertransport | HCO3- [cytosol] + sulfochenodeoxycholate [extracellular] <-> HCO3- [extracellular] + sulfochenodeoxycholate [cytosol] | several | - | SLCO1B3 or SLCO1B1 | 19131563
HMR_5448 | HCO3- [cytosol] + 2 Na+ [cytosol] -> HCO3- [extracellular] + 2 Na+ [extracellular] | several | - | SLC4A4 or SLC4A5 | 14722772
HMR_8879 | glycocholate [extracellular] + HCO3- [cytosol] -> glycocholate [cytosol] + HCO3- [extracellular] | several | - | SLCO1A2 or SLCO1B3 or SLCO1B1 | -
HMR_1852 | glycocholate [cytosol] + lepidimoide [cytosol] <-> glycocholate [extracellular] + lepidimoide [extracellular] | several | - | SLC10A1 | 15975683
HMR_1859 | glycochenodeoxycholate [cytosol] + lepidimoide [cytosol] <-> glycochenodeoxycholate [extracellular] + lepidimoide [extracellular] | several | - | - | -
Bile Acid Intracellular Transport | glycochenodeoxycholate [extracellular] <-> glycochenodeoxycholate [cytosol] | several | 1.14.19.1 | - | -
Free Diffusion | HCO3- [cytosol] <-> HCO3- [mitochondria] | several | - | - | 911815
Bile Acid Intracellular Transport | taurocholate [extracellular] <-> taurocholate [cytosol] | several | 6.2.1.5 | - | -
Transport Reaction for Malate | malate [peroxisome] <-> malate [cytosol] | several | - | - | 17173541
Transport of L-Malate | malate [extracellular] <-> malate [cytosol] | several | - | - | -
HMR_6987 | succinate [cytosol] <-> succinate [peroxisome] | several | - | - | -
HMR_9014 | GSH [cytosol] -> GSH [peroxisome] | several | - | - | -
HMR_1035 | GSH [cytosol] <-> GSH [endoplasmic reticulum] | several | - | - | -
Transport of Homovanillate by Oat3 | AKG [extracellular] + homovanillate [cytosol] <-> AKG [cytosol] + homovanillate [extracellular] | several | - | SLC22A8 | 11967025, 12679720, 21865262
Transport of 3-Hydroxy-Glutarate, Extracellular, Antiport | AKG [extracellular] + 3-Hydroxy-Glutarate [cytosol] <-> AKG [cytosol] + 3-Hydroxy-Glutarate [extracellular] | several | - | SLC22A8 | -
Transport of 2-Hydroxy-Glutarate, Extracellular, Antiport | AKG [extracellular] + 2-Hydroxy-Glutarate [cytosol] <-> AKG [cytosol] + 2-Hydroxy-Glutarate [extracellular] | several | - | SLC22A8 | -
Transport of Glutarate, Extracellular, Antiport | AKG [extracellular] + Glutarate [cytosol] <-> AKG [cytosol] + Glutarate [extracellular] | several | - | SLC22A8 | -
HMR_4738 | 2-aminoadipate 6-semialdehyde [cytosol] + L-2-aminoadipate [mitochondria] <-> 2-aminoadipate 6-semialdehyde [mitochondria] + L-2-aminoadipate [cytosol] | several | - | - | -
Transport of L-2-Aminoadipate | L-2-aminoadipate [extracellular] <-> L-2-aminoadipate [cytosol] | several | - | - | -
HMR_6020 | pyruvate [cytosol] + retinoate [extracellular] <-> pyruvate [extracellular] + retinoate [cytosol] | several | - | SLC16A8 or SLC16A6 or SLC16A7 or SLC16A3 or SLC16A1 or SLC16A4 or SLC16A5 | 12739169
HMR_6015 | acetate [cytosol] + pyruvate [extracellular] <-> acetate [extracellular] + pyruvate [cytosol] | several | - | SLC16A8 or SLC16A6 or SLC16A7 or SLC16A3 or SLC16A1 or SLC16A4 or SLC16A5 | 12739169
HMR_6031 | acetate [cytosol] + formate [extracellular] <-> acetate [extracellular] + formate [cytosol] | several | - | SLC16A8 or SLC16A6 or SLC16A7 or SLC16A3 or SLC16A1 or SLC16A4 or SLC16A5 | 12739169
HMR_6032 | acetate [cytosol] + propanoate [extracellular] <-> acetate [extracellular] + propanoate [cytosol] | several | - | SLC16A8 or SLC16A6 or SLC16A7 or SLC16A3 or SLC16A1 or SLC16A4 or SLC16A5 | 12739169
HMR_6033 | acetate [extracellular] + L-lactate [cytosol] <-> acetate [cytosol] + L-lactate [extracellular] | several | - | SLC16A8 or SLC16A6 or SLC16A7 or SLC16A3 or SLC16A1 or SLC16A4 or SLC16A5 | 12739169
HMR_6034 | acetate [cytosol] + butyrate [extracellular] <-> acetate [extracellular] + butyrate [cytosol] | several | - | SLC16A8 or SLC16A6 or SLC16A7 or SLC16A3 or SLC16A1 or SLC16A4 or SLC16A5 | 12739169
HMR_6035 | acetate [cytosol] + retinoate [extracellular] <-> acetate [extracellular] + retinoate [cytosol] | several | - | SLC16A8 or SLC16A6 or SLC16A7 or SLC16A3 or SLC16A1 or SLC16A4 or SLC16A5 | 12739169
HMR_6040 | formate [cytosol] + retinoate [extracellular] <-> formate [extracellular] + retinoate [cytosol] | several | - | SLC16A8 or SLC16A6 or SLC16A7 or SLC16A3 or SLC16A1 or SLC16A4 or SLC16A5 | 12739169
HMR_6016 | formate [cytosol] + pyruvate [extracellular] <-> formate [extracellular] + pyruvate [cytosol] | several | - | SLC16A8 or SLC16A6 or SLC16A7 or SLC16A3 or SLC16A1 or SLC16A4 or SLC16A5 | 12739169
HMR_6037 | formate [cytosol] + propanoate [extracellular] <-> formate [extracellular] + propanoate [cytosol] | several | - | SLC16A8 or SLC16A6 or SLC16A7 or SLC16A3 or SLC16A1 or SLC16A4 or SLC16A5 | 12739169
HMR_6038 | formate [extracellular] + L-lactate [cytosol] <-> formate [cytosol] + L-lactate [extracellular] | several | - | SLC16A8 or SLC16A6 or SLC16A7 or SLC16A3 or SLC16A1 or SLC16A4 or SLC16A5 | 12739169
HMR_6039 | butyrate [cytosol] + formate [extracellular] <-> butyrate [extracellular] + formate [cytosol] | several | - | SLC16A8 or SLC16A6 or SLC16A7 or SLC16A3 or SLC16A1 or SLC16A4 or SLC16A5 | 12739169
HMR_6043 | butyrate [cytosol] + propanoate [extracellular] <-> butyrate [extracellular] + propanoate [cytosol] | several | - | SLC16A8 or SLC16A6 or SLC16A7 or SLC16A3 or SLC16A1 or SLC16A4 or SLC16A5 | 12739169
HMR_6048 | butyrate [extracellular] + L-lactate [cytosol] <-> butyrate [cytosol] + L-lactate [extracellular] | several | - | SLC16A8 or SLC16A6 or SLC16A7 or SLC16A3 or SLC16A1 or SLC16A4 or SLC16A5 | 12739169
HMR_6051 | butyrate [cytosol] + retinoate [extracellular] <-> butyrate [extracellular] + retinoate [cytosol] | several | - | SLC16A8 or SLC16A6 or SLC16A7 or SLC16A3 or SLC16A1 or SLC16A4 or SLC16A5 | 12739169
Butyrate Transport by Smct1 | butyrate [extracellular] + Na+ [extracellular] <-> butyrate [cytosol] + Na+ [cytosol] | several | - | SLC5A8 | -
Butyrate Mitochondrial Transport via Proton Symport, Reversible | butyrate [cytosol] + H+ [cytosol] <-> H+ [mitochondria] + butyrate [mitochondria] | several | - | SLC16A1 | -
HMR_6044 | propanoate [cytosol] + retinoate [extracellular] <-> propanoate [extracellular] + retinoate [cytosol] | several | - | SLC16A8 or SLC16A6 or SLC16A7 or SLC16A3 or SLC16A1 or SLC16A4 or SLC16A5 | 12739169
HMR_6017 | propanoate [cytosol] + pyruvate [extracellular] <-> propanoate [extracellular] + pyruvate [cytosol] | several | - | SLC16A8 or SLC16A6 or SLC16A7 or SLC16A3 or SLC16A1 or SLC16A4 or SLC16A5 | 12739169
HMR_6042 | L-lactate [cytosol] + propanoate [extracellular] <-> L-lactate [extracellular] + propanoate [cytosol] | several | - | SLC16A8 or SLC16A6 or SLC16A7 or SLC16A3 or SLC16A1 or SLC16A4 or SLC16A5 | 12739169
HMR_6018 | L-lactate [cytosol] + pyruvate [extracellular] <-> L-lactate [extracellular] + pyruvate [cytosol] | several | - | SLC16A8 or SLC16A6 or SLC16A7 or SLC16A3 or SLC16A1 or SLC16A4 or SLC16A5 | 12739169
HMR_6049 | L-lactate [cytosol] + retinoate [extracellular] <-> L-lactate [extracellular] + retinoate [cytosol] | several | - | SLC16A8 or SLC16A6 or SLC16A7 or SLC16A3 or SLC16A1 or SLC16A4 or SLC16A5 | 12739169
Transport of 15-Keto-Prostaglandin F2A, Lactate Antiport | L-lactate [extracellular] + 15-Keto-Prostaglandin F2A [cytosol] <-> L-lactate [cytosol] + 15-Keto-Prostaglandin F2A [extracellular] | several | 3.1.1.4 | - | 11997326
HMR_3007 | H+ [cytosol] + L-lactate [cytosol] <-> H+ [peroxisome] + L-lactate [peroxisome] | several | - | SLC16A1 | 12739169, 18305372
Lactate Transport | L-lactate [peroxisome] -> L-lactate [cytosol] | several | - | - | -
Transport of Prostaglandin A2, Lactate Antiport | L-lactate [extracellular] + prostaglandin A2 [cytosol] <-> L-lactate [cytosol] + prostaglandin A2 [extracellular] | several | - | - | 11997326
Transport of Prostaglandin J2, Lactate Antiport | L-lactate [extracellular] + prostaglandin J2 [cytosol] <-> L-lactate [cytosol] + prostaglandin J2 [extracellular] | several | - | - | 11997326
Transport of Prostaglandin E3, Lactate Antiport | L-lactate [extracellular] + prostaglandin E3 [cytosol] <-> L-lactate [cytosol] + prostaglandin E3 [extracellular] | several | - | - | 11997326
Transport of 6-Oxo-Prostaglandin F1Alpha, Lactate Antiport | 6-oxo-prostaglandin F1alpha [cytosol] + L-lactate [extracellular] <-> L-lactate [cytosol] + 6-oxo-prostaglandin F1alpha [extracellular] | several | - | - | 11997326
HMR_6269 | prostaglandin E3 [cytosol] <-> prostaglandin E3 [extracellular] | several | - | - | 12883891, 12856180, 11023036, 1554704, 18021224, 4553030, 793184, 8725559, 8781017, 12739169
Transport of Prostaglandin J2, Diffusion | prostaglandin J2 [cytosol] <-> prostaglandin J2 [extracellular] | several | - | - | -
HMR_6260 | prostaglandin A2 [cytosol] <-> prostaglandin A2 [extracellular] | several | - | - | 12883891, 12856180, 11023036, 1554704, 18021224, 4553030, 793184, 8725559, 8781017, 12739169
HMR_8721 | retinoate [cytosol] <-> retinoate [extracellular] | several | - | - | -
HMR_4926 | H+ [cytosol] + pyruvate [cytosol] -> H+ [mitochondria] + pyruvate [mitochondria] | several | - | MPC1 or MPC2 or MPC1L | 12739169, 18305372
HMR_5426 | acetoacetate [cytosol] + pyruvate [mitochondria] <-> acetoacetate [mitochondria] + pyruvate [cytosol] | several | - | - | -
HMR_4930 | H+ [cytosol] + pyruvate [cytosol] <-> H+ [peroxisome] + pyruvate [peroxisome] | several | - | SLC16A8 or SLC16A6 or SLC16A7 or SLC16A3 or SLC16A1 or SLC16A4 or SLC16A5 | 12739169, 18305372
Pyruvate Transport by Smct1 | Na+ [extracellular] + pyruvate [extracellular] <-> Na+ [cytosol] + pyruvate [cytosol] | several | - | SLC5A8 | -
HMR_4944 | formate [cytosol] <-> formate [mitochondria] | several | - | SLC19A1 | 11300510, 16171773, 18288723, 3768436, 911815
HMR_8871 | formate [cytosol] <-> formate [nucleus] | several | - | - | -
HMR_4942 | formate [cytosol] <-> formate [endoplasmic reticulum] | several | - | SLC19A1 | 11300510, 16171773, 18288723, 3768436, 911815
HMR_5292 | acetate [cytosol] <-> acetate [mitochondria] | several | - | SLC16A12 or SLC16A9 or SLC16A13 | 11004451, 911815
Acetate Mitochondrial Transport via Proton Symport | acetate [cytosol] + H+ [cytosol] <-> acetate [mitochondria] + H+ [mitochondria] | several | 2.1.1.4 | - | 10198029, 15755952
HMR_9679 | acetate [peroxisome] <-> acetate [cytosol] | several | - | - | -
HMR_8496 | acetate [cytosol] <-> acetate [Golgi apparatus] | several | - | SLC16A12 or SLC16A9 or SLC16A13 | -
Acetoacetate Intracellular Transport Unknown Mechanism | acetoacetate [cytosol] <-> acetoacetate [peroxisome] | several | 2.3.1.16 | - | -
HMR_7685 | hydroxide [extracellular] + THF [cytosol] <-> hydroxide [cytosol] + THF [extracellular] | several | - | SLC19A1 | 9602167
HMR_7686 | hydroxide [cytosol] + thiamin-P [extracellular] <-> hydroxide [extracellular] + thiamin-P [cytosol] | several | - | SLC19A1 | 9602167
Hydroxyprogesterone Transport, Antiport | 20alpha-hydroxy-4-pregnen-3-one [extracellular] + hydroxide [cytosol] <-> 20alpha-hydroxy-4-pregnen-3-one [cytosol] + hydroxide [extracellular] | several | - | SLC19A1 | 17687501
HMR_7977 | 20alpha-hydroxy-4-pregnen-3-one [cytosol] <-> 20alpha-hydroxy-4-pregnen-3-one [extracellular] | several | - | - | -
Transport of Trans-4-Coumarate, Extracellular | 4-coumarate [cytosol] + hydroxide [extracellular] <-> hydroxide [cytosol] + 4-coumarate [extracellular] | several | - | SLC22A11 | 21538853, 17229912
Transport by Rfc into Extracellular Space | hydroxide [cytosol] + 5,10-methylene-THF [extracellular] <-> 5,10-methylene-THF [cytosol] + hydroxide [extracellular] | several | - | SLC19A1 | 12852262
HMR_3950 | 5,10-methylene-THF [cytosol] <-> 5,10-methylene-THF [mitochondria] | several | - | - | -
Transport by ABCa11 into Extracellular Space | 5,10-methylene-THF [cytosol] + ATP [cytosol] + H2O [cytosol] -> ADP [cytosol] + H+ [cytosol] + Pi [cytosol] + 5,10-methylene-THF [extracellular] | several | - | ABCB4 or ABCC2 or ABCC1 or ABCC5 or ABCG2 or ABCC11 or ABCC4 | 21568705
Transport by Folr into Extracellular Space | 5,10-methylene-THF [extracellular] -> 5,10-methylene-THF [cytosol] | several | 3.6.3.44 | FOLR1 or FOLR3 or FOLR2 | 21568705
Thiamine Monophosphate Transport in via Anion Antiport | H2O [cytosol] + thiamin-P [extracellular] <-> H2O [extracellular] + thiamin-P [cytosol] | several | - | SLC19A1 | 10542220, 14770311
Thiamine Monophosphate Transport, Mitochondrial | H2O [mitochondria] + thiamin-P [cytosol] <-> H2O [cytosol] + thiamin-P [mitochondria] | several | - | - | 12014993, 9755848
Thiamine Monophosphate Transport (Passive - Red Blood Cell) | thiamin-P [extracellular] <-> thiamin-P [cytosol] | several | - | - | 21749716
Tetrahydrofolate Transport via Anion Antiport | H2O [cytosol] + THF [extracellular] <-> H2O [extracellular] + THF [cytosol] | several | - | SLC19A1 | 11375437, 14770311
HMR_3952 | THF [cytosol] <-> THF [mitochondria] | several | - | - | -
HMR_8134 | THF [cytosol] <-> THF [lysosome] | several | - | - | -
Cysteine Transport by B0At3 | chloride [extracellular] + cysteine [extracellular] + Na+ [extracellular] -> chloride [cytosol] + cysteine [cytosol] + Na+ [cytosol] | several | - | CLTRN and SLC6A18 | -
HMR_5465 | cysteine [cytosol] + glycine [extracellular] <-> cysteine [extracellular] + glycine [cytosol] | several | - | (SLC7A8 and SLC3A2) or SLC7A5 | 14770309, 14770310
HMR_5084 | cysteine [extracellular] -> cysteine [cytosol] | several | - | (SLC7A8 and SLC3A2) or SLC7A2 or SLC7A5 or SLC36A1 or SLC7A10 or SLC7A1 or SLC43A1 or SLC7A7 or SLC7A3 or SLC43A2 | 12930836, 16288981, 911815, 10049700, 10574970, 11389679, 11557028, 11564694, 12824232, 14574404
HMR_5479 | alanine [cytosol] + cysteine [extracellular] <-> alanine [extracellular] + cysteine [cytosol] | several | - | SLC7A5 | 14770309, 14770310
HMR_5458 | alanine [cytosol] + glycine [extracellular] <-> alanine [extracellular] + glycine [cytosol] | several | - | SLC7A5 or SLC7A10 or SLC3A2 | 14770309, 14770310
HMR_5473 | alanine [cytosol] + glutamine [extracellular] <-> alanine [extracellular] + glutamine [cytosol] | several | - | SLC7A5 or SLC7A10 or SLC3A2 | 14770309, 14770310
HMR_5474 | alanine [cytosol] + serine [extracellular] <-> alanine [extracellular] + serine [cytosol] | several | - | SLC7A5 | 14770309, 14770310
HMR_5475 | alanine [cytosol] + methionine [extracellular] <-> alanine [extracellular] + methionine [cytosol] | several | - | SLC7A5 | 14770309, 14770310
HMR_5476 | alanine [cytosol] + tryptophan [extracellular] <-> alanine [extracellular] + tryptophan [cytosol] | several | - | SLC7A5 | 14770309, 14770310
HMR_5477 | alanine [cytosol] + phenylalanine [extracellular] <-> alanine [extracellular] + phenylalanine [cytosol] | several | - | SLC7A5 | 14770309, 14770310
HMR_5478 | alanine [cytosol] + tyrosine [extracellular] <-> alanine [extracellular] + tyrosine [cytosol] | several | - | SLC7A5 | 14770309, 14770310
HMR_5480 | alanine [cytosol] + leucine [extracellular] <-> alanine [extracellular] + leucine [cytosol] | several | - | SLC7A5 | 14770309, 14770310
HMR_5481 | alanine [cytosol] + proline [extracellular] <-> alanine [extracellular] + proline [cytosol] | several | - | SLC7A5 | 14770309, 14770310
HMR_5482 | alanine [cytosol] + asparagine [extracellular] <-> alanine [extracellular] + asparagine [cytosol] | several | - | SLC7A5 | 14770309, 14770310
HMR_5483 | alanine [cytosol] + valine [extracellular] <-> alanine [extracellular] + valine [cytosol] | several | - | SLC7A5 | 14770309, 14770310
HMR_5484 | alanine [cytosol] + threonine [extracellular] <-> alanine [extracellular] + threonine [cytosol] | several | - | SLC7A5 | 14770309, 14770310
HMR_5485 | alanine [cytosol] + homoserine [extracellular] <-> alanine [extracellular] + homoserine [cytosol] | several | - | SLC7A5 | 14770309, 14770310
HMR_5486 | alanine [cytosol] + isoleucine [extracellular] <-> alanine [extracellular] + isoleucine [cytosol] | several | - | SLC7A5 | 14770309, 14770310
Transport of Alanine by Y+Lat1 Or Y+Lat2 with Symporter of H | alanine [extracellular] + arginine [cytosol] + H+ [extracellular] -> alanine [cytosol] + arginine [extracellular] + H+ [cytosol] | several | - | (SLC7A6 and SLC3A2) or (SLC7A7 and SLC3A2) | 11546643, 18195088
HMR_5587 | alanine [cytosol] + glycine [extracellular] + Na+ [extracellular] -> alanine [extracellular] + glycine [cytosol] + Na+ [cytosol] | several | - | SLC7A6 or SLC7A5 | 14770309, 14770310
HMR_5459 | glutamine [cytosol] + glycine [extracellular] <-> glutamine [extracellular] + glycine [cytosol] | several | - | SLC7A5 | 14770309, 14770310
HMR_5078 | glutamine [cytosol] <-> glutamine [extracellular] | several | - | (SLC7A8 and SLC3A2) or SLC7A2 or SLC7A5 or SLC36A1 or SLC7A1 or SLC43A1 or SLC7A7 or SLC7A3 or SLC43A2 | 12930836, 16288981, 911815, 10049700, 10574970, 11389679, 11557028, 11564694, 12824232, 14574404
HMR_5487 | glutamine [cytosol] + serine [extracellular] <-> glutamine [extracellular] + serine [cytosol] | several | - | SLC7A5 or SLC7A10 or SLC3A2 | 14770309, 14770310
HMR_5488 | glutamine [cytosol] + methionine [extracellular] <-> glutamine [extracellular] + methionine [cytosol] | several | - | SLC7A5 | 14770309, 14770310
HMR_5489 | glutamine [cytosol] + tryptophan [extracellular] <-> glutamine [extracellular] + tryptophan [cytosol] | several | - | SLC7A5 | 14770309, 14770310
HMR_5490 | glutamine [cytosol] + phenylalanine [extracellular] <-> glutamine [extracellular] + phenylalanine [cytosol] | several | - | SLC7A5 | 14770309, 14770310
HMR_5491 | glutamine [cytosol] + tyrosine [extracellular] <-> glutamine [extracellular] + tyrosine [cytosol] | several | - | SLC7A5 | 14770309, 14770310
HMR_5492 | cysteine [cytosol] + glutamine [extracellular] <-> cysteine [extracellular] + glutamine [cytosol] | several | - | (SLC7A10 and SLC3A2) or (SLC7A5 and SLC3A2) | 14770309, 14770310
HMR_5504 | cysteine [cytosol] + serine [extracellular] <-> cysteine [extracellular] + serine [cytosol] | several | - | SLC7A5 | 14770309, 14770310
HMR_5515 | cysteine [cytosol] + methionine [extracellular] <-> cysteine [extracellular] + methionine [cytosol] | several | - | SLC7A5 | 14770309, 14770310
HMR_5525 | cysteine [cytosol] + tryptophan [extracellular] <-> cysteine [extracellular] + tryptophan [cytosol] | several | - | SLC7A5 | 14770309, 14770310
HMR_5542 | cysteine [cytosol] + tyrosine [extracellular] <-> cysteine [extracellular] + tyrosine [cytosol] | several | - | SLC7A5 | 14770309, 14770310
HMR_5551 | cysteine [cytosol] + proline [extracellular] <-> cysteine [extracellular] + proline [cytosol] | several | - | SLC7A5 | 14770309, 14770310
HMR_5552 | asparagine [cytosol] + cysteine [extracellular] <-> asparagine [extracellular] + cysteine [cytosol] | several | - | SLC7A5 | 14770309, 14770310
HMR_5468 | asparagine [cytosol] + glycine [extracellular] <-> asparagine [extracellular] + glycine [cytosol] | several | - | SLC7A5 | 14770309, 14770310
HMR_5495 | asparagine [cytosol] + glutamine [extracellular] <-> asparagine [extracellular] + glutamine [cytosol] | several | - | SLC7A5 | 14770309, 14770310
HMR_5507 | asparagine [cytosol] + serine [extracellular] <-> asparagine [extracellular] + serine [cytosol] | several | - | SLC7A5 | 14770309, 14770310
HMR_5518 | asparagine [cytosol] + methionine [extracellular] <-> asparagine [extracellular] + methionine [cytosol] | several | - | SLC7A5 | 14770309, 14770310
HMR_5545 | asparagine [cytosol] + tyrosine [extracellular] <-> asparagine [extracellular] + tyrosine [cytosol] | several | - | SLC7A5 | 14770309, 14770310
HMR_5558 | asparagine [cytosol] + leucine [extracellular] <-> asparagine [extracellular] + leucine [cytosol] | several | - | SLC7A5 | 14770309, 14770310
HMR_5563 | asparagine [cytosol] + proline [extracellular] <-> asparagine [extracellular] + proline [cytosol] | several | - | SLC7A5 | 14770309, 14770310
HMR_5568 | asparagine [cytosol] + valine [extracellular] <-> asparagine [extracellular] + valine [cytosol] | several | - | SLC7A5 | 14770309, 14770310
HMR_5569 | asparagine [cytosol] + threonine [extracellular] <-> asparagine [extracellular] + threonine [cytosol] | several | - | SLC7A5 | 14770309, 14770310
HMR_5570 | asparagine [cytosol] + homoserine [extracellular] <-> asparagine [extracellular] + homoserine [cytosol] | several | - | SLC7A5 | 14770309, 14770310
HMR_5571 | asparagine [cytosol] + isoleucine [extracellular] <-> asparagine [extracellular] + isoleucine [cytosol] | several | - | SLC7A5 | 14770309, 14770310
HMR_6382 | asparagine [extracellular] + H+ [cytosol] + Na+ [extracellular] -> asparagine [cytosol] + H+ [extracellular] + Na+ [cytosol] | several | - | SLC38A5 or SLC38A1 or SLC38A2 or SLC38A4 or SLC6A14 | 12845534
HMR_5096 | asparagine [cytosol] -> asparagine [mitochondria] | several | - | - | 11452978
HMR_5092 | isoleucine [cytosol] <-> isoleucine [extracellular] | several | - | (SLC7A8 and SLC3A2) or SLC7A2 or SLC7A5 or SLC36A1 or SLC7A1 or SLC43A1 or SLC7A7 or SLC7A3 or SLC43A2 | 12930836, 16288981, 911815, 10049700, 10574970, 11389679, 11557028, 11564694, 12824232, 14574404
HMR_5472 | glycine [cytosol] + isoleucine [extracellular] <-> glycine [extracellular] + isoleucine [cytosol] | several | - | SLC7A5 | 14770309, 14770310
HMR_5076 | glycine [extracellular] -> glycine [cytosol] | several | - | (SLC7A8 and SLC3A2) or SLC7A2 or SLC7A5 or SLC36A1 or SLC7A10 or SLC7A1 or SLC43A1 or SLC7A7 or SLC6A18 or SLC7A3 or SLC43A2 | 12930836, 16288981, 911815, 10049700, 10574970, 11389679, 11557028, 11564694, 12824232, 14574404
HMR_5460 | glycine [cytosol] + serine [extracellular] <-> glycine [extracellular] + serine [cytosol] | several | - | SLC7A5 or SLC7A10 or SLC3A2 | 14770309, 14770310
HMR_5461 | glycine [cytosol] + methionine [extracellular] <-> glycine [extracellular] + methionine [cytosol] | several | - | SLC7A5 | 14770309, 14770310
HMR_5462 | glycine [cytosol] + tryptophan [extracellular] <-> glycine [extracellular] + tryptophan [cytosol] | several | - | SLC7A5 | 14770309, 14770310
HMR_5463 | glycine [cytosol] + phenylalanine [extracellular] <-> glycine [extracellular] + phenylalanine [cytosol] | several | - | SLC7A5 | 14770309, 14770310
HMR_5464 | glycine [cytosol] + tyrosine [extracellular] <-> glycine [extracellular] + tyrosine [cytosol] | several | - | SLC7A5 | 14770309, 14770310
HMR_5466 | glycine [cytosol] + leucine [extracellular] <-> glycine [extracellular] + leucine [cytosol] | several | - | SLC7A5 | 14770309, 14770310
HMR_5467 | glycine [cytosol] + proline [extracellular] <-> glycine [extracellular] + proline [cytosol] | several | - | SLC7A5 | 14770309, 14770310
HMR_5469 | glycine [cytosol] + valine [extracellular] <-> glycine [extracellular] + valine [cytosol] | several | - | SLC7A5 | 14770309, 14770310
HMR_5470 | glycine [cytosol] + threonine [extracellular] <-> glycine [extracellular] + threonine [cytosol] | several | - | SLC7A5 or SLC7A10 or SLC3A2 | 14770309, 14770310
HMR_5471 | glycine [cytosol] + homoserine [extracellular] <-> glycine [extracellular] + homoserine [cytosol] | several | - | SLC7A5 | 14770309, 14770310
HMR_5599 | glycine [extracellular] + Na+ [extracellular] + threonine [cytosol] -> glycine [cytosol] + Na+ [cytosol] + threonine [extracellular] | several | - | SLC7A6 or SLC7A5 | 14770309, 14770310
HMR_5617 | glutamine [extracellular] + glycine [cytosol] + Na+ [extracellular] -> glutamine [cytosol] + glycine [extracellular] + Na+ [cytosol] | several | - | SLC7A6 or SLC7A5 | 14770309, 14770310
HMR_5493 | glutamine [cytosol] + leucine [extracellular] <-> glutamine [extracellular] + leucine [cytosol] | several | - | SLC7A5 | 14770309, 14770310
HMR_5494 | glutamine [cytosol] + proline [extracellular] <-> glutamine [extracellular] + proline [cytosol] | several | - | SLC7A5 | 14770309, 14770310
HMR_5496 | glutamine [cytosol] + valine [extracellular] <-> glutamine [extracellular] + valine [cytosol] | several | - | SLC7A5 | 14770309, 14770310
HMR_5497 | glutamine [cytosol] + threonine [extracellular] <-> glutamine [extracellular] + threonine [cytosol] | several | - | SLC7A5 or SLC7A10 or SLC3A2 | 14770309, 14770310
HMR_5498 | glutamine [cytosol] + homoserine [extracellular] <-> glutamine [extracellular] + homoserine [cytosol] | several | - | SLC7A5 | 14770309, 14770310
HMR_5499 | glutamine [cytosol] + isoleucine [extracellular] <-> glutamine [extracellular] + isoleucine [cytosol] | several | - | SLC7A5 | 14770309, 14770310
HMR_6380 | glutamine [extracellular] + H+ [cytosol] + Na+ [extracellular] -> glutamine [cytosol] + H+ [extracellular] + Na+ [cytosol] | several | - | SLC38A5 or SLC38A1 or SLC38A2 or SLC38A4 or SLC6A14 | 12845534
HMR_5709 | cysteine [extracellular] + glutamine [cytosol] + Na+ [extracellular] -> cysteine [cytosol] + glutamine [extracellular] + Na+ [cytosol] | several | - | SLC7A6 or SLC1A5 or SLC1A4 | 14770309, 14770310
HMR_5553 | cysteine [cytosol] + valine [extracellular] <-> cysteine [extracellular] + valine [cytosol] | several | - | SLC7A5 | 14770309, 14770310
HMR_5554 | cysteine [cytosol] + threonine [extracellular] <-> cysteine [extracellular] + threonine [cytosol] | several | - | SLC7A5 | 14770309, 14770310
HMR_5556 | cysteine [cytosol] + isoleucine [extracellular] <-> cysteine [extracellular] + isoleucine [cytosol] | several | - | SLC7A5 | 14770309, 14770310
HMR_5707 | cysteine [extracellular] + glycine [cytosol] + Na+ [extracellular] -> cysteine [cytosol] + glycine [extracellular] + Na+ [cytosol] | several | - | SLC7A6 | 14770309, 14770310
HMR_5121 | cysteine [cytosol] -> cysteine [mitochondria] | several | - | - | 911815, 12930836, 16288981
Transport of L-Cysteine with Symport of Sodium And Antiport of Proton by Snat5 Transporter | cysteine [extracellular] + H+ [cytosol] + Na+ [extracellular] <-> cysteine [cytosol] + H+ [extracellular] + Na+ [cytosol] | several | - | SLC38A5 | 12845534, 18195088
HMR_5601 | glycine [extracellular] + isoleucine [cytosol] + Na+ [extracellular] -> glycine [cytosol] + isoleucine [extracellular] + Na+ [cytosol] | several | - | SLC7A6 or SLC7A5 | 14770309, 14770310
HMR_5647 | glycine [cytosol] + methionine [extracellular] + Na+ [extracellular] -> glycine [extracellular] + methionine [cytosol] + Na+ [cytosol] | several | - | SLC7A6 or SLC7A5 | 14770309, 14770310
HMR_7644 | D-alanine [cytosol] + glycine [extracellular] <-> D-alanine [extracellular] + glycine [cytosol] | several | - | SLC7A10 and SLC3A2 | -
HMR_8734 | D-serine [cytosol] + glycine [extracellular] <-> D-serine [extracellular] + glycine [cytosol] | several | - | SLC7A10 and SLC3A2 | -
HMR_8733 | D-serine [cytosol] + glutamine [extracellular] <-> D-serine [extracellular] + glutamine [cytosol] | several | - | SLC7A10 and SLC3A2 | -
L-Glutamine Transport via Electroneutral Transporter | glutamine [cytosol] -> glutamine [mitochondria] | several | - | - | -
HMR_5124 | glycine [cytosol] <-> glycine [mitochondria] | several | - | SLC25A38 | 27476175
HMR_3848 | glycine [cytosol] <-> glycine [peroxisome] | several | - | - | -
Transport of Glycine   via Proton Symport, Reversible, Lysosomal | glycine [lysosome] + H+ [lysosome] <-> glycine [cytosol] + H+ [cytosol] | several | 2.7.1.31 | SLC36A1 | 11390972, 11959859
Hydrolysis of Glycylycine for Uptake | H2O + Glycyl-Glycine <-> 2 glycine | cytosol | - | CNDP2 or CNDP1 | 6993048, 4919261, 20178671, 12473676
Hydrolysis of Glycylproline | H2O + L-Prolinylglycine <-> glycine + proline | cytosol | - | PEPD | 15552267
Hydrolysis of Glycylleucine | H2O + Glycylleucine <-> glycine + leucine | cytosol | 3.4.11.2 | DPEP1 or CNDP2 | 4074331, 964683
Hydrolysis of Prolylglycine | H2O + Glycylproline <-> glycine + proline | cytosol | 3.4.13.18 | PEPD | 14580160, 2317925, 18340504
HMR_5506 | proline [cytosol] + serine [extracellular] <-> proline [extracellular] + serine [cytosol] | several | - | SLC7A5 | 14770309, 14770310
HMR_5517 | methionine [cytosol] + proline [extracellular] <-> methionine [extracellular] + proline [cytosol] | several | - | SLC7A5 | 14770309, 14770310
HMR_5500 | methionine [cytosol] + serine [extracellular] <-> methionine [extracellular] + serine [cytosol] | several | - | SLC7A5 | 14770309, 14770310
HMR_5512 | methionine [cytosol] + tryptophan [extracellular] <-> methionine [extracellular] + tryptophan [cytosol] | several | - | SLC7A5 | 14770309, 14770310
HMR_5513 | methionine [cytosol] + phenylalanine [extracellular] <-> methionine [extracellular] + phenylalanine [cytosol] | several | - | SLC7A5 | 14770309, 14770310
HMR_5514 | methionine [cytosol] + tyrosine [extracellular] <-> methionine [extracellular] + tyrosine [cytosol] | several | - | SLC7A5 | 14770309, 14770310
HMR_5516 | leucine [cytosol] + methionine [extracellular] <-> leucine [extracellular] + methionine [cytosol] | several | - | SLC7A5 and SLC3A2 | 14770309, 14770310
HMR_5085 | leucine [cytosol] <-> leucine [extracellular] | several | - | (SLC7A8 and SLC3A2) or SLC7A2 or SLC7A5 or SLC36A1 or SLC7A1 or SLC43A1 or SLC7A7 or SLC7A3 or SLC43A2 | 12930836, 16288981, 911815, 10049700, 10574970, 11389679, 11557028, 11564694, 12824232, 14574404
HMR_5505 | leucine [cytosol] + serine [extracellular] <-> leucine [extracellular] + serine [cytosol] | several | - | SLC7A5 | 14770309, 14770310
HMR_5526 | leucine [cytosol] + tryptophan [extracellular] <-> leucine [extracellular] + tryptophan [cytosol] | several | - | SLC7A5 | 14770309, 14770310
HMR_5543 | leucine [cytosol] + tyrosine [extracellular] <-> leucine [extracellular] + tyrosine [cytosol] | several | - | SLC7A5 | 14770309, 14770310
HMR_5557 | leucine [cytosol] + proline [extracellular] <-> leucine [extracellular] + proline [cytosol] | several | - | SLC7A5 | 14770309, 14770310
HMR_5559 | leucine [cytosol] + valine [extracellular] <-> leucine [extracellular] + valine [cytosol] | several | - | SLC7A5 | 14770309, 14770310
HMR_5560 | leucine [cytosol] + threonine [extracellular] <-> leucine [extracellular] + threonine [cytosol] | several | - | SLC7A5 | 14770309, 14770310
HMR_5561 | homoserine [cytosol] + leucine [extracellular] <-> homoserine [extracellular] + leucine [cytosol] | several | - | SLC7A5 | 14770309, 14770310
HMR_5441 | homoserine [cytosol] <-> homoserine [extracellular] | several | - | SLC43A1 | 12930836, 16288981, 911815, 10049700, 10574970, 11389679, 11557028, 11564694, 12824232, 14574404
HMR_5510 | homoserine [cytosol] + serine [extracellular] <-> homoserine [extracellular] + serine [cytosol] | several | - | SLC7A5 | 14770309, 14770310
HMR_5521 | homoserine [cytosol] + methionine [extracellular] <-> homoserine [extracellular] + methionine [cytosol] | several | - | SLC7A5 | 14770309, 14770310
HMR_5548 | homoserine [cytosol] + tyrosine [extracellular] <-> homoserine [extracellular] + tyrosine [cytosol] | several | - | SLC7A5 | 14770309, 14770310
HMR_5566 | homoserine [cytosol] + proline [extracellular] <-> homoserine [extracellular] + proline [cytosol] | several | - | SLC7A5 | 14770309, 14770310
HMR_5573 | homoserine [cytosol] + valine [extracellular] <-> homoserine [extracellular] + valine [cytosol] | several | - | SLC7A5 | 14770309, 14770310
HMR_5575 | homoserine [cytosol] + threonine [extracellular] <-> homoserine [extracellular] + threonine [cytosol] | several | - | SLC7A5 | 14770309, 14770310
HMR_5577 | homoserine [cytosol] + isoleucine [extracellular] <-> homoserine [extracellular] + isoleucine [cytosol] | several | - | SLC7A5 | 14770309, 14770310
HMR_5511 | isoleucine [cytosol] + serine [extracellular] <-> isoleucine [extracellular] + serine [cytosol] | several | - | SLC7A5 | 14770309, 14770310
HMR_5522 | isoleucine [cytosol] + methionine [extracellular] <-> isoleucine [extracellular] + methionine [cytosol] | several | - | SLC7A5 | 14770309, 14770310
HMR_5549 | isoleucine [cytosol] + tyrosine [extracellular] <-> isoleucine [extracellular] + tyrosine [cytosol] | several | - | SLC7A5 | 14770309, 14770310
HMR_5562 | isoleucine [cytosol] + leucine [extracellular] <-> isoleucine [extracellular] + leucine [cytosol] | several | - | SLC7A5 | 14770309, 14770310
HMR_5567 | isoleucine [cytosol] + proline [extracellular] <-> isoleucine [extracellular] + proline [cytosol] | several | - | SLC7A5 | 14770309, 14770310
HMR_5574 | isoleucine [cytosol] + valine [extracellular] <-> isoleucine [extracellular] + valine [cytosol] | several | - | SLC7A5 | 14770309, 14770310
HMR_5576 | isoleucine [cytosol] + threonine [extracellular] <-> isoleucine [extracellular] + threonine [cytosol] | several | - | SLC7A5 | 14770309, 14770310
HMR_5509 | serine [cytosol] + threonine [extracellular] <-> serine [extracellular] + threonine [cytosol] | several | - | SLC7A5 | 14770309, 14770310
HMR_5079 | serine [extracellular] -> serine [cytosol] | several | - | (SLC7A8 and SLC3A2) or SLC7A2 or SLC7A5 or SLC36A1 or SLC7A10 or SLC7A1 or SLC43A1 or SLC7A7 or SLC7A3 or SLC43A2 | 12930836, 16288981, 911815, 10049700, 10574970, 11389679, 11557028, 11564694, 12824232, 14574404

Subsystem: Transport reactions